Path2Models BMID000000141941: Glyoxylate and dicarboxylate metabolism
Organism: Vibrio anguillarum (strain ATCC 68554 / 775)
21 reactions and 22 genes.
The model assigns no subsystems; reactions are grouped by the KEGG pathway of their KEGG reaction, so a group may be only a fragment of its pathway. Arrows are two-way because the pipeline did not curate directions.

- H2O + cis-aconitate(3-) ⇌ isocitrate(3-) in the intracellular. isocitrate hydro-lyase (cis-aconitate-forming) (EC 4.2.1.3), encoded by VAA_00761 or VAA_02060.
- isocitrate(3-) ⇌ succinate(2-) + glyoxylate in the intracellular. isocitrate glyoxylate-lyase (succinate-forming) (EC 4.1.3.1), encoded by VAA_00529.
- L-serine + glyoxylate ⇌ glycine + 3-hydroxypyruvate in the intracellular. L-Serine:glyoxylate aminotransferase (EC 2.6.1.45), encoded by VAA_01746 or VAA_00999 or VAA_01106.
- (6R)-5,10-methylenetetrahydrofolate + H2O + glycine ⇌ L-serine + (6S)-5,6,7,8-tetrahydrofolate in the intracellular. 5,10-Methylenetetrahydrofolate:glycine hydroxymethyltransferase (EC 2.1.2.1), encoded by VAA_00999 or VAA_01106 or VAA_01001.
- H2O + 10-formyltetrahydrofolate(2-) ⇌ H(+) + formate + (6S)-5,6,7,8-tetrahydrofolate in the intracellular. 10-Formyltetrahydrofolate amidohydrolase (EC 3.5.1.10), encoded by VAA_02337.
- glycine + (6S)-5,6,7,8-tetrahydrofolate + NAD(+) ⇌ NADH(2-) + CO(2) + NH4(+) + (6R)-5,10-methylenetetrahydrofolate in the intracellular. glycine synthase (EC 1.4.4.2, 1.8.1.4, 2.1.2.10), encoded by VAA_00998 or VAA_01001.
- H(+) + NADH(2-) + oxaloacetate ⇌ NAD(+) + (S)-malate in the intracellular. (S)-malate:NAD+ oxidoreductase (EC 1.1.1.299, 1.1.1.37, 1.1.1.38), encoded by VAA_01685.
- H2O + acetyl-CoA(4-) + glyoxylate ⇌ H(+) + CoA + (S)-malate in the intracellular. acetyl-CoA:glyoxylate C-acetyltransferase (thioester-hydrolysing, carboxymethyl-forming) (EC 2.3.3.9, 4.1.3.2), encoded by VAA_00531 or VAA_01259.
- H(+) + NADH(2-) + 3-hydroxypyruvate ⇌ D-glycerate + NAD(+) in the intracellular. D-Glycerate:NAD+ 2-oxidoreductase (EC 1.1.1.26, 1.1.1.29, 1.1.1.79, 1.1.1.81), encoded by VAA_02769.
- H(+) + 3-phospho-D-glycerate + ADP ⇌ D-glycerate + ATP in the intracellular. ATP:(R)-glycerate 3-phosphotransferase (EC 2.7.1.31), encoded by VAA_00762.
- H(+) + 3-hydroxypyruvate + NADPH ⇌ D-glycerate + NADP(+) in the intracellular. D-Glycerate:NADP+ 2-oxidoreductase (EC 1.1.1.79, 1.1.1.81, 1.1.1.92), encoded by VAA_02769.
- H(+) + NADPH + glyoxylate ⇌ glycolate + NADP(+) in the intracellular. glycolate:NADP+ oxidoreductase (EC 1.1.1.26, 1.1.1.79), encoded by VAA_02769.
- H2O + 2-phosphonatoglycolate(3-) ⇌ glycolate + phosphate in the intracellular. 2-Phosphoglycolate phosphohydrolase (EC 3.1.3.18), encoded by VAA_02638.
- H(+) + NADH(2-) + glyoxylate ⇌ glycolate + NAD(+) in the intracellular. Glycolate:NAD+ oxidoreductase (EC 1.1.1.26, 1.1.1.29, 1.1.1.79), encoded by VAA_02769.
- hydrogen peroxide + glyoxylate ⇌ glycolate + dioxygen in the intracellular. Glycolate:oxygen 2-oxidoreductase (EC 1.1.3.-, 1.1.3.15), encoded by VAA_02769.
- AH2 + glyoxylate ⇌ glycolate + an oxidized electron acceptor in the intracellular. glycolate:acceptor 2-oxidoreductase (EC 1.1.99.14), encoded by VAA_02769.
- H(+) + L-glutamine zwitterion + ADP + phosphate ⇌ NH4(+) + ATP + L-glutamate in the intracellular. L-Glutamate:ammonia ligase (ADP-forming) (EC 6.3.1.2), encoded by VAA_00663 or VAA_01664.
- 2-oxoglutarate + glycine ⇌ glyoxylate + L-glutamate in the intracellular. Glycine:2-oxoglutarate aminotransferase (EC 2.6.1.4, 2.6.1.44), encoded by VAA_01746.
- pyruvate + glyoxylate ⇌ 4-hydroxy-2-oxoglutarate(2-) in the intracellular. 4-hydroxy-2-oxoglutarate glyoxylate-lyase (pyruvate-forming) (EC 4.1.1.3, 4.1.2.14, 4.1.3.16), encoded by VAA_03277.
- H2O + cis-aconitate(3-) ⇌ citrate in the intracellular. citrate hydro-lyase (cis-aconitate-forming) (EC 4.2.1.3, 4.2.1.4), encoded by VAA_00761 or VAA_02060.
- H2O + acetyl-CoA(4-) + oxaloacetate ⇌ H(+) + CoA + citrate in the intracellular. acetyl-CoA:oxaloacetate C-acetyltransferase (thioester-hydrolysing) (EC 2.3.3.1, 2.3.3.3, 4.1.3.7), encoded by VAA_03416 or VAA_02025 or VAA_02026 or VAA_02027.